Steroid metabolism in Bacillus atrophaeus 1942
Subsystem of AGORA2 Bacillus atrophaeus 1942, a genome-scale metabolic model of Bacillus atrophaeus 1942, version 2.01. It holds 3 reactions and 4 genes.

reaction | equation | compartment | EC | gene rule | PMID
Acetyl-CoA:cortisol O-acetyltransferase | Acetyl-CoA + cortisol <-> CoA + Hydrocortisone acetate | cytosol | - | WP_003328310.1 | -
3alpha,7alpha,24-trihydroxy-5beta-cholestanoyl-CoA oxidoreductase (NAD) | 25(S)-trihydroxycoprostanoyl-CoA + NAD+ <-> 3a,7a-Dihydroxy-5b-24-oxocholestanoyl-CoA + H+ + NADH | cytosol | - | BATR1942_RS13735 or WP_003327006.1 | -
cholesterol ester acylhydrolase | H2O + cholesterol ester <-> R total 2 position + cholesterol + H+ | cytosol | - | BATR1942_RS13900 | -

Genes: WP_003328310.1, BATR1942_RS13735, WP_003327006.1, BATR1942_RS13900